Pentose phosphate pathway in Blochmannia endosymbiont of Camponotus (Colobopsis) obliquus
Subsystem of KBase model GCF_000973545.1, a genome-scale metabolic model of Blochmannia endosymbiont of Camponotus (Colobopsis) obliquus. It holds 8 reactions and 8 genes.
The model file names no subsystems; reactions are grouped by the subsystem or pathway that their identifiers have in BiGG, VMH, KEGG or MetaCyc, so a group may be only a fragment of its pathway.

reaction | equation | compartment | EC | gene rule | PMID
rxn01333_c0: sedoheptulose-7-phosphate:D-glyceraldehyde-3-phosphate glyceronetransferase | Glyceraldehyde3-phosphate + Sedoheptulose7-phosphate <-> D-fructose-6-phosphate + D-Erythrose4-phosphate | cytosol | 2.2.1.2 | BOBLI757_RS02590 | -
rxn01200_c0: Sedoheptulose-7-phosphate:D-glyceraldehyde-3-phosphate glycolaldehyde transferase | Glyceraldehyde3-phosphate + Sedoheptulose7-phosphate <-> ribose-5-phosphate + D-Xylulose5-phosphate | cytosol | 2.2.1.1 | BOBLI757_RS02595 | -
rxn00777_c0: D-ribose-5-phosphate aldose-ketose-isomerase | ribose-5-phosphate <-> D-Ribulose5-phosphate | cytosol | 5.3.1.6 | BOBLI757_RS01285 | -
rxn01116_c0: D-Ribulose-5-phosphate 3-epimerase | D-Ribulose5-phosphate <-> D-Xylulose5-phosphate | cytosol | 5.1.3.1 | BOBLI757_RS02875 | -
rxn00770_c0: ATP:D-ribose-5-phosphate diphosphotransferase | ATP + ribose-5-phosphate <-> AMP + H+ + PRPP | cytosol | 2.7.6.1 | BOBLI757_RS01755 | -
rxn01975_c0: beta-D-Glucose-6-phosphate:NADP+ 1-oxoreductase | NADP + beta-D-Glucose 6-phosphate <-> NADPH + H+ + 6-phospho-D-glucono-1-5-lactone | cytosol | 1.1.1.49 | BOBLI757_RS02275 | -
rxn01476_c0: 6-Phospho-D-glucono-1,5-lactone lactonohydrolase | H2O + 6-phospho-D-glucono-1-5-lactone -> H+ + 6-Phospho-D-gluconate | cytosol | 3.1.1.31 | BOBLI757_RS01740 | -
rxn01115_c0: 6-Phospho-D-gluconate:NADP+ 2-oxidoreductase (decarboxylating) | NADP + 6-Phospho-D-gluconate -> NADPH + CO2 + D-Ribulose5-phosphate | cytosol | 1.1.1.351, 1.1.1.44 | BOBLI757_RS02375 | -

Genes: BOBLI757_RS01285, BOBLI757_RS02875, BOBLI757_RS01740, BOBLI757_RS02590, BOBLI757_RS01755, BOBLI757_RS02375, BOBLI757_RS02595, BOBLI757_RS02275